One subsystem of BiGGr 562_22351, a genome-scale metabolic model of Escherichia coli (genome 562.22351): 132 reactions and 102 genes.
The model file names no subsystems; reactions are grouped by the subsystem or pathway that their identifiers have in BiGG, VMH, KEGG or MetaCyc, so a group may be only a fragment of its pathway.

reaction | equation | compartment | EC | gene rule | PMID
N-acetylmuramate transport via diffusion (extracellular to periplasm) | N-Acetylmuramate [extracellular space] => N-Acetylmuramate [periplasm] | several | - | PMKJLEBF_03476 or PMKJLEBF_02670 or PMKJLEBF_02045 or PMKJLEBF_01207 | -
N-acetylmuramate transport via PEP:Pyr PTS (periplasm) | N-Acetylmuramate [periplasm] + phosphonatoenolpyruvate [cytosol] => N-acetyl-beta-muramate 6-phosphate [cytosol] + pyruvate [cytosol] | several | - | PMKJLEBF_01017 and PMKJLEBF_01018 and PMKJLEBF_01019 and PMKJLEBF_01007 | -
Nitrate reductase (Ubiquinol-8) | nitrate [periplasm] + ubiquinol-8 [cytosol] => H2O [periplasm] + nitrite [periplasm] + ubiquinone-8 [cytosol] | several | - | PMKJLEBF_01218 and PMKJLEBF_01221 and PMKJLEBF_01219 and PMKJLEBF_01217 and PMKJLEBF_01220 | -
Nitrite Reductase (Menaquinole-8, periplasm) | 2 hydron [periplasm] + 3 menaquinol-8 [cytosol] + nitrite [periplasm] => 2 H2O [periplasm] + 3 menaquinone-8 [cytosol] + ammonium [periplasm] | several | - | PMKJLEBF_04169 and PMKJLEBF_04168 and PMKJLEBF_04167 and PMKJLEBF_04166 | -
DsbA protein reoxidation reaction (anaerobic) | Periplasmic protein disulfide isomerase I (reduced) [periplasm] + menaquinone-8 [cytosol] => Periplasmic protein disulfide isomerase I (oxidized) [periplasm] + menaquinol-8 [cytosol] | several | - | PMKJLEBF_02314 and PMKJLEBF_04405 | -
Nitrate reductase (Menaquinol-8) (periplasm) | 2 hydron [cytosol] + menaquinol-8 [cytosol] + nitrate [cytosol] => H2O [cytosol] + 2 hydron [periplasm] + menaquinone-8 [cytosol] + nitrite [cytosol] | several | - | (PMKJLEBF_01990 and PMKJLEBF_01989 and PMKJLEBF_01991 and PMKJLEBF_01992) or (PMKJLEBF_02237 and PMKJLEBF_02234 and PMKJLEBF_02235 and PMKJLEBF_02236) | -
thymidine transport in via proton symport (periplasm) | hydron [periplasm] + thymidine [periplasm] <=> hydron [cytosol] + thymidine [cytosol] | several | - | PMKJLEBF_01029 | -
adenosine transport in via proton symport (periplasm) | adenosine [periplasm] + hydron [periplasm] <=> adenosine [cytosol] + hydron [cytosol] | several | - | PMKJLEBF_01029 | -
cytidine transport in via proton symport (periplasm) | cytidine [periplasm] + hydron [periplasm] <=> cytidine [cytosol] + hydron [cytosol] | several | - | PMKJLEBF_01029 | -
Nitrate reductase (Ubiquinol-8) (periplasm) | 2 hydron [cytosol] + nitrate [cytosol] + ubiquinol-8 [cytosol] => H2O [cytosol] + 2 hydron [periplasm] + nitrite [cytosol] + ubiquinone-8 [cytosol] | several | - | (PMKJLEBF_01990 and PMKJLEBF_01989 and PMKJLEBF_01991 and PMKJLEBF_01992) or (PMKJLEBF_02237 and PMKJLEBF_02234 and PMKJLEBF_02235 and PMKJLEBF_02236) | -
Coprogen transport via ton system (extracellular) | Coprogen [extracellular space] + hydron [periplasm] => Coprogen [periplasm] + hydron [cytosol] | several | - | PMKJLEBF_02431 and PMKJLEBF_02203 and PMKJLEBF_00322 and PMKJLEBF_00321 | -
Coprogen transport via ABC system (periplasm) | ATP(4-) [cytosol] + Coprogen [periplasm] + H2O [cytosol] => ADP(3-) [cytosol] + Coprogen [cytosol] + hydron [cytosol] + phosphate [cytosol] | several | - | PMKJLEBF_03604 and PMKJLEBF_03602 and PMKJLEBF_03603 | -
Fe-enterobactin transport via ton system (extracellular) | Fe-enterobactin [extracellular space] + hydron [periplasm] => Fe-enterobactin [periplasm] + hydron [cytosol] | several | - | PMKJLEBF_03165 and PMKJLEBF_02203 and PMKJLEBF_00322 and PMKJLEBF_00321 | -
Fe-enterobactin transport via ABC system (periplasm) | ATP(4-) [cytosol] + Fe-enterobactin [periplasm] + H2O [cytosol] => ADP(3-) [cytosol] + Fe-enterobactin [cytosol] + hydron [cytosol] + phosphate [cytosol] | several | - | PMKJLEBF_03159 and PMKJLEBF_03156 and PMKJLEBF_03158 and PMKJLEBF_03160 | -
Ferroxamine (minus Fe3) secretion (to extracellular) | Ferroxamine minus Fe(3) [periplasm] + hydron [periplasm] => Ferroxamine minus Fe(3) [extracellular space] + hydron [cytosol] | several | - | - | -
Fe(III)hydroxamate unloaded secretion (extracellular) | Fe(III)hydoxamate, unloaded [periplasm] + hydron [periplasm] => Fe(III)hydoxamate, unloaded [extracellular space] + hydron [cytosol] | several | - | - | -
Ferroxamine (minus Fe3) secretion (to periplasm) | Ferroxamine minus Fe(3) [cytosol] + hydron [periplasm] => Ferroxamine minus Fe(3) [periplasm] + hydron [cytosol] | several | - | - | -
Ferrichrome (minus Fe) secretion (to periplasm) | Ferrichrome minus Fe(III) [cytosol] + hydron [periplasm] => Ferrichrome minus Fe(III) [periplasm] + hydron [cytosol] | several | - | - | -
Ferrichrome (minus Fe) secretion (to extracellular) | Ferrichrome minus Fe(III) [periplasm] + hydron [periplasm] => Ferrichrome minus Fe(III) [extracellular space] + hydron [cytosol] | several | - | - | -
Nitrite Reductase (Ubiquinole-8, periplasm) | 2 hydron [periplasm] + nitrite [periplasm] + 3 ubiquinol-8 [cytosol] => 2 H2O [periplasm] + ammonium [periplasm] + 3 ubiquinone-8 [cytosol] | several | - | PMKJLEBF_04169 and PMKJLEBF_04168 and PMKJLEBF_04167 and PMKJLEBF_04166 | -
GlcNAc-anhMurNAc tripeptide transport in via proton symport (periplasm) | N-Acetyl-D-glucosamine(anhydrous)N-Acetylmuramyl-tripeptide [periplasm] + hydron [periplasm] => N-Acetyl-D-glucosamine(anhydrous)N-Acetylmuramyl-tripeptide [cytosol] + hydron [cytosol] | several | - | PMKJLEBF_03296 | -
GlcNAc-anhMurNAc tetrapeptide transport in via proton symport (periplasm) | N-Acetyl-D-glucosamine(anhydrous)N-Acetylmuramyl-tetrapeptide [periplasm] + hydron [periplasm] => N-Acetyl-D-glucosamine(anhydrous)N-Acetylmuramyl-tetrapeptide [cytosol] + hydron [cytosol] | several | - | PMKJLEBF_03296 | -
GlcNAc-anhMurNAc transport in via proton symport (periplasm) | N-Acetyl-D-glucosamine(anhydrous)N-Acetylmuramic acid [periplasm] + hydron [periplasm] => N-Acetyl-D-glucosamine(anhydrous)N-Acetylmuramic acid [cytosol] + hydron [cytosol] | several | - | PMKJLEBF_03296 | -
Coprogen unloaded secretion | Coprogen unloaded (no Fe(III)) [cytosol] + hydron [periplasm] => Coprogen unloaded (no Fe(III)) [periplasm] + hydron [cytosol] | several | - | - | -
Coprogen unloaded secretion (extracellular) | Coprogen unloaded (no Fe(III)) [periplasm] + hydron [periplasm] => Coprogen unloaded (no Fe(III)) [extracellular space] + hydron [cytosol] | several | - | - | -
Ferrichrome transport via ton system (extracellular) | Ferrichrome [extracellular space] + hydron [periplasm] => Ferrichrome [periplasm] + hydron [cytosol] | several | - | PMKJLEBF_02203 and PMKJLEBF_00322 and PMKJLEBF_00321 and PMKJLEBF_03605 | -
Ferrichrome transport via ABC system (periplasm) | ATP(4-) [cytosol] + Ferrichrome [periplasm] + H2O [cytosol] => ADP(3-) [cytosol] + Ferrichrome [cytosol] + hydron [cytosol] + phosphate [cytosol] | several | - | PMKJLEBF_03602 and PMKJLEBF_03603 and PMKJLEBF_03604 | -
Aerobactin transport via ton system (extracellular) | Aerobactin [extracellular space] + hydron [periplasm] => Aerobactin [periplasm] + hydron [cytosol] | several | - | - | -
Aerobactin transport via ABC system (periplasm) | Aerobactin [periplasm] + ATP(4-) [cytosol] + H2O [cytosol] => ADP(3-) [cytosol] + Aerobactin [cytosol] + hydron [cytosol] + phosphate [cytosol] | several | - | PMKJLEBF_03604 and PMKJLEBF_03602 and PMKJLEBF_03603 | -
Fe(III)hydroxamine transport via ton system (extracellular) | Fe(III)hydroxamate [extracellular space] + hydron [periplasm] => Fe(III)hydroxamate [periplasm] + hydron [cytosol] | several | - | PMKJLEBF_02203 and PMKJLEBF_00322 and PMKJLEBF_00321 and PMKJLEBF_03605 | -
Ferric-dicitrate transport via ABC system (periplasm) | ATP(4-) [cytosol] + Fe(III)hydroxamate [periplasm] + H2O [cytosol] => ADP(3-) [cytosol] + Fe(III)hydroxamate [cytosol] + hydron [cytosol] + phosphate [cytosol] | several | - | PMKJLEBF_03604 and PMKJLEBF_03603 and PMKJLEBF_03602 | -
Fe(III)hydroxamate unloaded secretion | Fe(III)hydoxamate, unloaded [cytosol] + hydron [periplasm] => Fe(III)hydoxamate, unloaded [periplasm] + hydron [cytosol] | several | - | - | -
Ferric 2,3-dihydroxybenzoylserine transport via ton system (extracellular) | Ferric 2,3-dihydroxybenzoylserine [extracellular space] + hydron [periplasm] => Ferric 2,3-dihydroxybenzoylserine [periplasm] + hydron [cytosol] | several | - | (PMKJLEBF_02203 and PMKJLEBF_00322 and PMKJLEBF_00321 and PMKJLEBF_02943) or (PMKJLEBF_02203 and PMKJLEBF_00322 and PMKJLEBF_00321 and PMKJLEBF_01268) | -
Ferroxamine transport via ton system (extracellular) | Generic ferrioxamine-Fe-III [extracellular space] + hydron [periplasm] => Generic ferrioxamine-Fe-III [periplasm] + hydron [cytosol] | several | - | PMKJLEBF_03605 and PMKJLEBF_02203 and PMKJLEBF_00322 and PMKJLEBF_00321 | -
Ferroxamine transport via ABC system (periplasm) | ATP(4-) [cytosol] + Generic ferrioxamine-Fe-III [periplasm] + H2O [cytosol] => ADP(3-) [cytosol] + Generic ferrioxamine-Fe-III [cytosol] + hydron [cytosol] + phosphate [cytosol] | several | - | PMKJLEBF_03603 and PMKJLEBF_03602 and PMKJLEBF_03604 | -
2,3-diaminopropionate transport in via proton symport | 2,3-diaminopropionate [periplasm] + hydron [periplasm] => 2,3-diaminopropionate [cytosol] + hydron [cytosol] | several | - | - | -
Fusidic acid transport via TolC system | Fusidic acid [periplasm] + hydron [periplasm] => Fusidic acid [extracellular space] + hydron [cytosol] | several | - | (PMKJLEBF_03267 and PMKJLEBF_00281 and PMKJLEBF_03268) or (PMKJLEBF_03267 and PMKJLEBF_00281 and PMKJLEBF_00976) | -
Fusidic acid transport via diffusion (extracellular to periplasm) | Fusidic acid [extracellular space] <=> Fusidic acid [periplasm] | several | - | PMKJLEBF_01207 or PMKJLEBF_02670 or PMKJLEBF_02045 or PMKJLEBF_03476 | -
Indole transport via proton symport, irreversible (periplasm) | hydron [periplasm] + 3H-indole [periplasm] => hydron [cytosol] + 3H-indole [cytosol] | several | - | PMKJLEBF_00164 | -
1-O-methyl-Beta-D-glucuronate transport via proton symport (periplasm) | hydron [periplasm] + 1-O-methyl-Beta-D-glucuronate [periplasm] => hydron [cytosol] + 1-O-methyl-Beta-D-glucuronate [cytosol] | several | - | PMKJLEBF_01895 | -
Ferric-dicitrate transport via ton system (extracellular) | Fe(III)dicitrate [extracellular space] + hydron [periplasm] => Fe(III)dicitrate [periplasm] + hydron [cytosol] | several | - | GAP | -
Iron transport from ferric-dicitrate via ABC system (periplasm) | ATP(4-) [cytosol] + Fe(III)dicitrate [periplasm] + H2O [cytosol] => ADP(3-) [cytosol] + 2 citrate(3-) [cytosol] + iron(3+) [cytosol] + hydron [cytosol] + phosphate [cytosol] | several | - | GAP | -
Nitrate reductase (Menaquinol-8) (periplasm) | menaquinol-8 [cytosol] + nitrate [periplasm] => H2O [periplasm] + menaquinone-8 [cytosol] + nitrite [periplasm] | several | - | PMKJLEBF_01217 and PMKJLEBF_01220 and PMKJLEBF_01221 | -
L-ascorbate transport via PEP:Pyr PTS (periplasm) | L-ascorbic acid [periplasm] + phosphonatoenolpyruvate [cytosol] => L-ascorbate-6-phosphate [cytosol] + pyruvate [cytosol] | several | - | PMKJLEBF_04028 and PMKJLEBF_04030 and PMKJLEBF_01019 and PMKJLEBF_01018 and PMKJLEBF_04029 | -
Maltotriose transport via diffusion (extracellular to periplasm) irreversible | Maltotriose [extracellular space] => Maltotriose [periplasm] | several | - | PMKJLEBF_04218 | -
Maltotriose transport via ABC system (periplasm) | ATP(4-) [cytosol] + H2O [cytosol] + Maltotriose [periplasm] => ADP(3-) [cytosol] + hydron [cytosol] + Maltotriose [cytosol] + phosphate [cytosol] | several | - | PMKJLEBF_04220 and PMKJLEBF_04219 and PMKJLEBF_04221 and PMKJLEBF_04222 | -
MaltotetraoseMaltotriose transport via diffusion (extracellular to periplasm) irreversible | Maltotetraose [extracellular space] => Maltotetraose [periplasm] | several | - | PMKJLEBF_04218 | -
Maltotetraose transport via ABC system (periplasm) | ATP(4-) [cytosol] + H2O [cytosol] + Maltotetraose [periplasm] => ADP(3-) [cytosol] + hydron [cytosol] + Maltotetraose [cytosol] + phosphate [cytosol] | several | - | PMKJLEBF_04221 and PMKJLEBF_04222 and PMKJLEBF_04220 and PMKJLEBF_04219 | -
MaltopentaoseMaltotriose transport via diffusion (extracellular to periplasm) irreversible | Maltopentaose [extracellular space] => Maltopentaose [periplasm] | several | - | PMKJLEBF_04218 | -
Maltopentaose transport via ABC system (periplasm) | ATP(4-) [cytosol] + H2O [cytosol] + Maltopentaose [periplasm] => ADP(3-) [cytosol] + hydron [cytosol] + Maltopentaose [cytosol] + phosphate [cytosol] | several | - | PMKJLEBF_04219 and PMKJLEBF_04222 and PMKJLEBF_04221 and PMKJLEBF_04220 | -
Thiosulfate transport via diffusion (extracellular to periplasm) | Thiosulfate [extracellular space] <=> Thiosulfate [periplasm] | several | - | PMKJLEBF_03476 or PMKJLEBF_02670 or PMKJLEBF_02045 or PMKJLEBF_01207 | -
Thiosulfate transport via ABC system (periplasm) | ATP(4-) [cytosol] + H2O [cytosol] + Thiosulfate [periplasm] => ADP(3-) [cytosol] + hydron [cytosol] + phosphate [cytosol] + Thiosulfate [cytosol] | several | - | (PMKJLEBF_01012 and PMKJLEBF_01013 and PMKJLEBF_01011 and PMKJLEBF_04348) or (PMKJLEBF_01013 and PMKJLEBF_01010 and PMKJLEBF_01011 and PMKJLEBF_01012) | -
Lipid (cold) A transport via ABC system (periplasm) | ATP(4-) [cytosol] + H2O [cytosol] + Cold adapted KDO(2)-lipid (A) [cytosol] => ADP(3-) [cytosol] + hydron [cytosol] + Cold adapted KDO(2)-lipid (A) [periplasm] + phosphate [cytosol] | several | - | PMKJLEBF_02685 | -
Cold lipid A transport via ABC system (periplasm to extracellular) | ATP(4-) [cytosol] + H2O [cytosol] + Cold adapted KDO(2)-lipid (A) [periplasm] => ADP(3-) [cytosol] + hydron [cytosol] + Cold adapted KDO(2)-lipid (A) [extracellular space] + phosphate [cytosol] | several | - | PMKJLEBF_03960 and PMKJLEBF_03961 and PMKJLEBF_00126 and PMKJLEBF_00124 and PMKJLEBF_00125 and PMKJLEBF_03710 and PMKJLEBF_03108 | -
D-methionine transport via diffusion (extracellular to periplasm) | D-Methionine [extracellular space] <=> D-Methionine [periplasm] | several | - | PMKJLEBF_03476 or PMKJLEBF_02670 or PMKJLEBF_02045 or PMKJLEBF_01207 | -
D-methionine transport via ABC system (periplasm) | ATP(4-) [cytosol] + H2O [cytosol] + D-Methionine [periplasm] => ADP(3-) [cytosol] + hydron [cytosol] + D-Methionine [cytosol] + phosphate [cytosol] | several | - | PMKJLEBF_03557 and PMKJLEBF_03556 and PMKJLEBF_03558 | -
1,4-alpha-D-glucan transport via diffusion (extracellular to periplasm) irreversible | 1,4-alpha-D-glucan [extracellular space] => 1,4-alpha-D-glucan [periplasm] | several | - | PMKJLEBF_04218 | -
1,4-alpha-D-glucan transport via ABC system (periplasm) | 1,4-alpha-D-glucan [periplasm] + ATP(4-) [cytosol] + H2O [cytosol] => 1,4-alpha-D-glucan [cytosol] + ADP(3-) [cytosol] + hydron [cytosol] + phosphate [cytosol] | several | - | PMKJLEBF_04222 and PMKJLEBF_04220 and PMKJLEBF_04219 and PMKJLEBF_04221 | -
LalaDgluMdapDala (pentapeptide) transport via diffusion (extracellular to periplasm) | L-alanine-D-glutamate-meso-2,6-diaminoheptanedioate-D-alanine [extracellular space] <=> L-alanine-D-glutamate-meso-2,6-diaminoheptanedioate-D-alanine [periplasm] | several | - | PMKJLEBF_03476 or PMKJLEBF_02670 or PMKJLEBF_02045 or PMKJLEBF_01207 | -
Tetrapeptide (LalaDgluMdapDala) transport via ABC system (periplasm) | L-alanine-D-glutamate-meso-2,6-diaminoheptanedioate-D-alanine [periplasm] + ATP(4-) [cytosol] + H2O [cytosol] => L-alanine-D-glutamate-meso-2,6-diaminoheptanedioate-D-alanine [cytosol] + ADP(3-) [cytosol] + hydron [cytosol] + phosphate [cytosol] | several | - | (PMKJLEBF_02212 and PMKJLEBF_02208 and PMKJLEBF_02211 and PMKJLEBF_02210 and PMKJLEBF_02209) or (PMKJLEBF_01246 and PMKJLEBF_01243 and PMKJLEBF_01245 and PMKJLEBF_01244) | -
LalaDgluMdap (tripeptide) transport via diffusion (extracellular to periplasm) | L-alanine-D-glutamate-meso-2,6-diaminoheptanedioate [extracellular space] <=> L-alanine-D-glutamate-meso-2,6-diaminoheptanedioate [periplasm] | several | - | PMKJLEBF_03476 or PMKJLEBF_02670 or PMKJLEBF_02045 or PMKJLEBF_01207 | -
Tripeptide (LalaDgluMdap) transport via ABC system (periplasm) | L-alanine-D-glutamate-meso-2,6-diaminoheptanedioate [periplasm] + ATP(4-) [cytosol] + H2O [cytosol] => L-alanine-D-glutamate-meso-2,6-diaminoheptanedioate [cytosol] + ADP(3-) [cytosol] + hydron [cytosol] + phosphate [cytosol] | several | - | (PMKJLEBF_02210 and PMKJLEBF_02208 and PMKJLEBF_02211 and PMKJLEBF_02062 and PMKJLEBF_02209) or (PMKJLEBF_01246 and PMKJLEBF_01243 and PMKJLEBF_01245 and PMKJLEBF_01244) or (PMKJLEBF_02210 and PMKJLEBF_02208 and PMKJLEBF_02209 and PMKJLEBF_02211 and PMKJLEBF_02212) | -
GlcNAc-anhMurNAc transport via diffusion (extracellular to periplasm) | N-Acetyl-D-glucosamine(anhydrous)N-Acetylmuramic acid [extracellular space] <=> N-Acetyl-D-glucosamine(anhydrous)N-Acetylmuramic acid [periplasm] | several | - | PMKJLEBF_03476 or PMKJLEBF_02670 or PMKJLEBF_02045 or PMKJLEBF_01207 | -
Transport (cytoplasm to periplasm) | Undecaprenyl phosphate-4-amino-4-deoxy-L-arabinose [cytosol] => Undecaprenyl phosphate-4-amino-4-deoxy-L-arabinose [periplasm] | several | - | PMKJLEBF_01164 and PMKJLEBF_01165 | -
2-Acyl-sn-glycero-3-phosphoethanolamine (n-C12:0) transporter via facilitated diffusion (periplasm) | 2-Acyl-sn-glycero-3-phosphoethanolamine (n-C12:0) [periplasm] => 2-Acyl-sn-glycero-3-phosphoethanolamine (n-C12:0) [cytosol] | several | - | PMKJLEBF_00581 | -
2-Acyl-sn-glycero-3-phosphatidate (n-C12:0) transporter via facilitated diffusion (periplasm) | 2-dodecanoyl-sn-glycerol 3-phosphate [periplasm] => 2-dodecanoyl-sn-glycerol 3-phosphate [cytosol] | several | - | PMKJLEBF_00581 | -
2-Acyl-sn-glycero-3-phosphoglycerol (n-C18:0) transporter via facilitated diffusion (periplasm) | 2-Acyl-sn-glycero-3-phosphoglycerol (n-C18:0) [periplasm] => 2-Acyl-sn-glycero-3-phosphoglycerol (n-C18:0) [cytosol] | several | - | PMKJLEBF_00581 | -
2-Acyl-sn-glycero-3-phosphoglycerol (n-C14:1) transporter via facilitated diffusion (periplasm) | 2-Acyl-sn-glycero-3-phosphoglycerol (n-C14:1) [periplasm] => 2-Acyl-sn-glycero-3-phosphoglycerol (n-C14:1) [cytosol] | several | - | PMKJLEBF_00581 | -
2-Acyl-sn-glycero-3-phosphoglycerol (n-C16:1) transporter via facilitated diffusion (periplasm) | 2-Acyl-sn-glycero-3-phosphoglycerol (n-C16:1) [periplasm] => 2-Acyl-sn-glycero-3-phosphoglycerol (n-C16:1) [cytosol] | several | - | PMKJLEBF_00581 | -
2-Acyl-sn-glycero-3-phosphoglycerol (n-C18:1) transporter via facilitated diffusion (periplasm) | 2-Acyl-sn-glycero-3-phosphoglycerol (n-C18:1) [periplasm] => 2-Acyl-sn-glycero-3-phosphoglycerol (n-C18:1) [cytosol] | several | - | PMKJLEBF_00581 | -
Phosphatidylglycerol transport via ABC system (n-C16:1, periplasm) | ATP(4-) [cytosol] + H2O [cytosol] + Phosphatidylglycerol (dihexadec-9-enoyl, n-C16:1) [cytosol] => ADP(3-) [cytosol] + hydron [cytosol] + Phosphatidylglycerol (dihexadec-9-enoyl, n-C16:1) [periplasm] + phosphate [cytosol] | several | - | PMKJLEBF_02685 | -
Phosphatidylglycerophosphate transport via ABC system (n-C12:0, periplasm) | ATP(4-) [cytosol] + H2O [cytosol] + Phosphatidylglycerophosphate (didodecanoyl, n-C12:0) [cytosol] => ADP(3-) [cytosol] + hydron [cytosol] + Phosphatidylglycerophosphate (didodecanoyl, n-C12:0) [periplasm] + phosphate [cytosol] | several | - | PMKJLEBF_02685 | -
Phosphatidylglycerophosphate transport via ABC system (n-C16:1, periplasm) | ATP(4-) [cytosol] + H2O [cytosol] + Phosphatidylglycerophosphate (dihexadec-9-enoyl, n-C16:1) [cytosol] => ADP(3-) [cytosol] + hydron [cytosol] + Phosphatidylglycerophosphate (dihexadec-9-enoyl, n-C16:1) [periplasm] + phosphate [cytosol] | several | - | PMKJLEBF_02685 | -
Phosphatidylglycerophosphate transport via ABC system (n-C18:1, periplasm) | ATP(4-) [cytosol] + H2O [cytosol] + Phosphatidylglycerophosphate (dioctadec-11-enoyl, n-C18:1) [cytosol] => ADP(3-) [cytosol] + hydron [cytosol] + Phosphatidylglycerophosphate (dioctadec-11-enoyl, n-C18:1) [periplasm] + phosphate [cytosol] | several | - | PMKJLEBF_02685 | -
Phosphatidate transport via ABC system (n-C12:0, periplasm) | ATP(4-) [cytosol] + H2O [cytosol] + 1,2-didodecanoyl-sn-glycerol 3-phosphate [cytosol] => ADP(3-) [cytosol] + hydron [cytosol] + 1,2-didodecanoyl-sn-glycerol 3-phosphate [periplasm] + phosphate [cytosol] | several | - | PMKJLEBF_02685 | -
Phosphatidate transport via ABC system (n-C18:1, periplasm) | ATP(4-) [cytosol] + H2O [cytosol] + 1,2-dioctadec-11-enoyl-sn-glycerol 3-phosphate [cytosol] => ADP(3-) [cytosol] + hydron [cytosol] + 1,2-dioctadec-11-enoyl-sn-glycerol 3-phosphate [periplasm] + phosphate [cytosol] | several | - | PMKJLEBF_02685 | -
2-Acyl-sn-glycero-3-phosphoglycerol (n-C14:0) transporter via facilitated diffusion (periplasm) | 2-Acyl-sn-glycero-3-phosphoglycerol (n-C14:0) [periplasm] => 2-Acyl-sn-glycero-3-phosphoglycerol (n-C14:0) [cytosol] | several | - | PMKJLEBF_00581 | -
2-Acyl-sn-glycero-3-phosphoglycerol (n-C16:0) transporter via facilitated diffusion (periplasm) | 2-Acyl-sn-glycero-3-phosphoglycerol (n-C16:0) [periplasm] => 2-Acyl-sn-glycero-3-phosphoglycerol (n-C16:0) [cytosol] | several | - | PMKJLEBF_00581 | -
Phosphatidylglycerol transport via ABC system (n-C16:0, periplasm) | ATP(4-) [cytosol] + H2O [cytosol] + Phosphatidylglycerol (dihexadecanoyl, n-C16:0) [cytosol] => ADP(3-) [cytosol] + hydron [cytosol] + Phosphatidylglycerol (dihexadecanoyl, n-C16:0) [periplasm] + phosphate [cytosol] | several | - | PMKJLEBF_02685 | -
Phosphatidylglycerophosphate transport via ABC system (n-C14:0, periplasm) | ATP(4-) [cytosol] + H2O [cytosol] + Phosphatidylglycerophosphate (ditetradecanoyl, n-C14:0) [cytosol] => ADP(3-) [cytosol] + hydron [cytosol] + Phosphatidylglycerophosphate (ditetradecanoyl, n-C14:0) [periplasm] + phosphate [cytosol] | several | - | PMKJLEBF_02685 | -
Maltohexaose transport via diffusion (extracellular to periplasm) irreversible | Maltohexaose [extracellular space] => Maltohexaose [periplasm] | several | - | PMKJLEBF_04218 | -
Maltohexaose transport via ABC system (periplasm) | ATP(4-) [cytosol] + H2O [cytosol] + Maltohexaose [periplasm] => ADP(3-) [cytosol] + hydron [cytosol] + Maltohexaose [cytosol] + phosphate [cytosol] | several | - | PMKJLEBF_04220 and PMKJLEBF_04222 and PMKJLEBF_04221 and PMKJLEBF_04219 | -
2,3-diaminopropionate transport via diffusion | 2,3-diaminopropionate [extracellular space] <=> 2,3-diaminopropionate [periplasm] | several | - | PMKJLEBF_03476 or PMKJLEBF_02670 or PMKJLEBF_02045 or PMKJLEBF_01207 | -
Murein polymerizing transglycosylase | 2 undecaprenyldiphospho-N-acetyl-(N-acetylglucosaminyl)muramoyl-L-alanyl-D-gamma-glutamyl-meso-2,6-diaminopimeloyl-D-alanyl-D-alanine(4-) [cytosol] => 2 hydron [cytosol] + Two linked disacharide pentapeptide murein units (uncrosslinked, middle of chain) [periplasm] + 2 ditrans,polycis-undecaprenyl diphosphate(3-) [cytosol] | several | - | (PMKJLEBF_02463 and PMKJLEBF_03674 and PMKJLEBF_00117) or (PMKJLEBF_04900 and PMKJLEBF_02463 and PMKJLEBF_03674) or (PMKJLEBF_00933 and PMKJLEBF_02463 and PMKJLEBF_03674) or (PMKJLEBF_03610 and PMKJLEBF_02463 and PMKJLEBF_03674) | -
Murein polymerizing transglycosylase 2 (three linked units) | Two linked disacharide pentapeptide murein units (uncrosslinked, middle of chain) [periplasm] + undecaprenyldiphospho-N-acetyl-(N-acetylglucosaminyl)muramoyl-L-alanyl-D-gamma-glutamyl-meso-2,6-diaminopimeloyl-D-alanyl-D-alanine(4-) [cytosol] => hydron [cytosol] + Three linked disacharide pentapeptide murein units (uncrosslinked, middle of chain) [periplasm] + ditrans,polycis-undecaprenyl diphosphate(3-) [cytosol] | several | - | (PMKJLEBF_03610 and PMKJLEBF_02463 and PMKJLEBF_03674) or (PMKJLEBF_02463 and PMKJLEBF_03674 and PMKJLEBF_00117) or (PMKJLEBF_04900 and PMKJLEBF_02463 and PMKJLEBF_03674) or (PMKJLEBF_00933 and PMKJLEBF_02463 and PMKJLEBF_03674) | -
glucose transport via diffusion (extracellular to periplasm) | D-glucopyranose [extracellular space] <=> D-glucopyranose [periplasm] | several | - | PMKJLEBF_03476 or PMKJLEBF_02670 or PMKJLEBF_02045 or PMKJLEBF_01207 | -
Core oligosaccharide lipid A transport via ABC system (periplasm) | ATP(4-) [cytosol] + Core oligosaccharide lipid A [cytosol] + H2O [cytosol] => ADP(3-) [cytosol] + Core oligosaccharide lipid A [periplasm] + hydron [cytosol] + phosphate [cytosol] | several | - | PMKJLEBF_02685 | -
Core oligosaccharide lipid A transport via ABC system (periplasm to extracellular) | ATP(4-) [cytosol] + Core oligosaccharide lipid A [periplasm] + H2O [cytosol] => ADP(3-) [cytosol] + Core oligosaccharide lipid A [extracellular space] + hydron [cytosol] + phosphate [cytosol] | several | - | PMKJLEBF_03108 and PMKJLEBF_00125 and PMKJLEBF_03960 and PMKJLEBF_00124 and PMKJLEBF_00126 and PMKJLEBF_03710 and PMKJLEBF_03961 | -
Phosphatidylethanolamine transport via ABC system (n-C14:1, periplasm) | ATP(4-) [cytosol] + H2O [cytosol] + Phosphatidylethanolamine (ditetradec-7-enoyl, n-C14:1) [cytosol] => ADP(3-) [cytosol] + hydron [cytosol] + Phosphatidylethanolamine (ditetradec-7-enoyl, n-C14:1) [periplasm] + phosphate [cytosol] | several | - | PMKJLEBF_02685 | -
Phosphatidylethanolamine transport via ABC system (n-C16:1, periplasm) | ATP(4-) [cytosol] + H2O [cytosol] + Phosphatidylethanolamine (dihexadec-9enoyl, n-C16:1) [cytosol] => ADP(3-) [cytosol] + hydron [cytosol] + Phosphatidylethanolamine (dihexadec-9enoyl, n-C16:1) [periplasm] + phosphate [cytosol] | several | - | PMKJLEBF_02685 | -
Phosphatidylglycerol transport via ABC system (n-C14:0, periplasm) | ATP(4-) [cytosol] + H2O [cytosol] + Phosphatidylglycerol (ditetradecanoyl, n-C14:0) [cytosol] => ADP(3-) [cytosol] + hydron [cytosol] + Phosphatidylglycerol (ditetradecanoyl, n-C14:0) [periplasm] + phosphate [cytosol] | several | - | PMKJLEBF_02685 | -
Phosphatidylglycerol transport via ABC system (n-C14:1, periplasm) | ATP(4-) [cytosol] + H2O [cytosol] + Phosphatidylglycerol (ditetradec-7-enoyl, n-C14:1) [cytosol] => ADP(3-) [cytosol] + hydron [cytosol] + Phosphatidylglycerol (ditetradec-7-enoyl, n-C14:1) [periplasm] + phosphate [cytosol] | several | - | PMKJLEBF_02685 | -
Phosphatidylglycerol transport via ABC system (n-C18:0, periplasm) | ATP(4-) [cytosol] + H2O [cytosol] + Phosphatidylglycerol (dioctadecanoyl, n-C18:0) [cytosol] => ADP(3-) [cytosol] + hydron [cytosol] + Phosphatidylglycerol (dioctadecanoyl, n-C18:0) [periplasm] + phosphate [cytosol] | several | - | PMKJLEBF_02685 | -
Phosphatidylglycerol transport via ABC system (n-C18:1, periplasm) | ATP(4-) [cytosol] + H2O [cytosol] + Phosphatidylglycerol (dioctadec-11-enoyl, n-C18:1) [cytosol] => ADP(3-) [cytosol] + hydron [cytosol] + Phosphatidylglycerol (dioctadec-11-enoyl, n-C18:1) [periplasm] + phosphate [cytosol] | several | - | PMKJLEBF_02685 | -
Phosphatidylglycerophosphate transport via ABC system (n-C14:1, periplasm) | ATP(4-) [cytosol] + H2O [cytosol] + Phosphatidylglycerophosphate (ditetradec-7-enoyl, n-C14:1) [cytosol] => ADP(3-) [cytosol] + hydron [cytosol] + Phosphatidylglycerophosphate (ditetradec-7-enoyl, n-C14:1) [periplasm] + phosphate [cytosol] | several | - | PMKJLEBF_02685 | -
Phosphatidylglycerophosphate transport via ABC system (n-C16:0, periplasm) | ATP(4-) [cytosol] + H2O [cytosol] + Phosphatidylglycerophosphate (dihexadecanoyl, n-C16:0) [cytosol] => ADP(3-) [cytosol] + hydron [cytosol] + Phosphatidylglycerophosphate (dihexadecanoyl, n-C16:0) [periplasm] + phosphate [cytosol] | several | - | PMKJLEBF_02685 | -
Phosphatidylglycerophosphate transport via ABC system (n-C18:0, periplasm) | ATP(4-) [cytosol] + H2O [cytosol] + Phosphatidylglycerophosphate (dioctadecanoyl, n-C18:0) [cytosol] => ADP(3-) [cytosol] + hydron [cytosol] + Phosphatidylglycerophosphate (dioctadecanoyl, n-C18:0) [periplasm] + phosphate [cytosol] | several | - | PMKJLEBF_02685 | -
Phosphatidylglycerol transport via ABC system (n-C12:0, periplasm) | ATP(4-) [cytosol] + H2O [cytosol] + Phosphatidylglycerol (didodecanoyl, n-C12:0) [cytosol] => ADP(3-) [cytosol] + hydron [cytosol] + Phosphatidylglycerol (didodecanoyl, n-C12:0) [periplasm] + phosphate [cytosol] | several | - | PMKJLEBF_02685 | -
Phosphatidylethanolamine transport via ABC system (n-C14:0, periplasm) | ATP(4-) [cytosol] + H2O [cytosol] + Phosphatidylethanolamine (ditetradecanoyl, n-C14:0) [cytosol] => ADP(3-) [cytosol] + hydron [cytosol] + Phosphatidylethanolamine (ditetradecanoyl, n-C14:0) [periplasm] + phosphate [cytosol] | several | - | PMKJLEBF_02685 | -
2-Acyl-sn-glycero-3-phosphoethanolamine (n-C14:1) transporter via facilitated diffusion (periplasm) | 2-Acyl-sn-glycero-3-phosphoethanolamine (n-C14:1) [periplasm] => 2-Acyl-sn-glycero-3-phosphoethanolamine (n-C14:1) [cytosol] | several | - | PMKJLEBF_00581 | -
2-Acyl-sn-glycero-3-phosphoethanolamine (n-C16:1) transporter via facilitated diffusion (periplasm) | 2-Acyl-sn-glycero-3-phosphoethanolamine (n-C16:1) [periplasm] => 2-Acyl-sn-glycero-3-phosphoethanolamine (n-C16:1) [cytosol] | several | - | PMKJLEBF_00581 | -
2-Acyl-sn-glycero-3-phosphatidate (n-C16:1) transporter via facilitated diffusion (periplasm) | 2-hexadec-9-enoyl-sn-glycerol 3-phosphate [periplasm] => 2-hexadec-9-enoyl-sn-glycerol 3-phosphate [cytosol] | several | - | PMKJLEBF_00581 | -
2-Acyl-sn-glycero-3-phosphatidate (n-C18:1) transporter via facilitated diffusion (periplasm) | 2-octadec-11-enoyl-sn-glycerol 3-phosphate [periplasm] => 2-octadec-11-enoyl-sn-glycerol 3-phosphate [cytosol] | several | - | PMKJLEBF_00581 | -
2-Acyl-sn-glycero-3-phosphoglycerol (n-C12:0) transporter via facilitated diffusion (periplasm) | 2-Acyl-sn-glycero-3-phosphoglycerol (n-C12:0) [periplasm] => 2-Acyl-sn-glycero-3-phosphoglycerol (n-C12:0) [cytosol] | several | - | PMKJLEBF_00581 | -
Phosphatidate transport via ABC system (n-C14:1, periplasm) | ATP(4-) [cytosol] + H2O [cytosol] + 1,2-ditetradec-7-enoyl-sn-glycerol 3-phosphate [cytosol] => ADP(3-) [cytosol] + hydron [cytosol] + 1,2-ditetradec-7-enoyl-sn-glycerol 3-phosphate [periplasm] + phosphate [cytosol] | several | - | PMKJLEBF_02685 | -
Phosphatidate transport via ABC system (n-C16:1, periplasm) | ATP(4-) [cytosol] + H2O [cytosol] + 1,2-dihexadec-9-enoyl-sn-glycerol 3-phosphate [cytosol] => ADP(3-) [cytosol] + hydron [cytosol] + 1,2-dihexadec-9-enoyl-sn-glycerol 3-phosphate [periplasm] + phosphate [cytosol] | several | - | PMKJLEBF_02685 | -
Phosphatidate transport via ABC system (n-C18:0, periplasm) | ATP(4-) [cytosol] + H2O [cytosol] + 1,2-dioctadecanoyl-sn-glycerol 3-phosphate [cytosol] => ADP(3-) [cytosol] + hydron [cytosol] + 1,2-dioctadecanoyl-sn-glycerol 3-phosphate [periplasm] + phosphate [cytosol] | several | - | PMKJLEBF_02685 | -
Phosphatidylethanolamine transport via ABC system (n-C12:0, periplasm) | ATP(4-) [cytosol] + H2O [cytosol] + Phosphatidylethanolamine (didodecanoyl, n-C12:0) [cytosol] => ADP(3-) [cytosol] + hydron [cytosol] + Phosphatidylethanolamine (didodecanoyl, n-C12:0) [periplasm] + phosphate [cytosol] | several | - | PMKJLEBF_02685 | -
DsbA protein reoxidation reaction (aerobic) | Periplasmic protein disulfide isomerase I (reduced) [periplasm] + ubiquinone-8 [cytosol] => Periplasmic protein disulfide isomerase I (oxidized) [periplasm] + ubiquinol-8 [cytosol] | several | - | PMKJLEBF_02314 and PMKJLEBF_04405 | -
Thiol:disulfide reductase (DsbC) | Protein disulfide isomerase II (oxidized) [periplasm] + Fused thiol:disulfide interchange protein (reduced) [cytosol] => Protein disulfide isomerase II (reduced) [periplasm] + Fused thiol:disulfide interchange protein (oxidized) [cytosol] | several | - | PMKJLEBF_00541 and PMKJLEBF_04088 | -
2-Acyl-sn-glycero-3-phosphoethanolamine (n-C18:1) transporter via facilitated diffusion (periplasm) | 2-Acyl-sn-glycero-3-phosphoethanolamine (n-C18:1) [periplasm] => 2-Acyl-sn-glycero-3-phosphoethanolamine (n-C18:1) [cytosol] | several | - | PMKJLEBF_00581 | -
2-Acyl-sn-glycero-3-phosphatidate (n-C14:0) transporter via facilitated diffusion (periplasm) | 2-tetradecanoyl-sn-glycerol 3-phosphate [periplasm] => 2-tetradecanoyl-sn-glycerol 3-phosphate [cytosol] | several | - | PMKJLEBF_00581 | -
2-Acyl-sn-glycero-3-phosphatidate (n-C16:0) transporter via facilitated diffusion (periplasm) | 2-hexadecanoyl-sn-glycerol 3-phosphate [periplasm] => 2-hexadecanoyl-sn-glycerol 3-phosphate [cytosol] | several | - | PMKJLEBF_00581 | -
2-Acyl-sn-glycero-3-phosphatidate (n-C18:0) transporter via facilitated diffusion (periplasm) | 2-octadecanoyl-sn-glycerol 3-phosphate [periplasm] => 2-octadecanoyl-sn-glycerol 3-phosphate [cytosol] | several | - | PMKJLEBF_00581 | -
2-Acyl-sn-glycero-3-phosphatidate (n-C14:1) transporter via facilitated diffusion (periplasm) | 2-tetradec-7-enoyl-sn-glycerol 3-phosphate [periplasm] => 2-tetradec-7-enoyl-sn-glycerol 3-phosphate [cytosol] | several | - | PMKJLEBF_00581 | -
Phosphatidylethanolamine transport via ABC system (n-C18:1, periplasm) | ATP(4-) [cytosol] + H2O [cytosol] + Phosphatidylethanolamine (dioctadec-11-enoyl, n-C18:1) [cytosol] => ADP(3-) [cytosol] + hydron [cytosol] + Phosphatidylethanolamine (dioctadec-11-enoyl, n-C18:1) [periplasm] + phosphate [cytosol] | several | - | PMKJLEBF_02685 | -
Thiol:disulfide reductase (DsbG) | Fused thiol:disulfide interchange protein (reduced) [cytosol] + Periplasmic disulfide isomerase/thiol-disulphide oxidase (oxidized) [periplasm] => Fused thiol:disulfide interchange protein (oxidized) [cytosol] + Periplasmic disulfide isomerase/thiol-disulphide oxidase (reduced) [periplasm] | several | - | PMKJLEBF_03143 and PMKJLEBF_04088 | -
Arabinose modified core oligosaccharide lipid A transport via ABC system (periplasm to extracellular) | 4-Amino-4-deoxy-L-arabinose modified core oligosaccharide lipid A [periplasm] + ATP(4-) [cytosol] + H2O [cytosol] => 4-Amino-4-deoxy-L-arabinose modified core oligosaccharide lipid A [extracellular space] + ADP(3-) [cytosol] + hydron [cytosol] + phosphate [cytosol] | several | - | PMKJLEBF_03960 and PMKJLEBF_03961 and PMKJLEBF_00126 and PMKJLEBF_00124 and PMKJLEBF_00125 and PMKJLEBF_03710 and PMKJLEBF_03108 | -
Enterobacterial common antigen (x4) core oligosaccharide lipid A transport via ABC system (periplasm to extracellular) | ATP(4-) [cytosol] + (enterobacterial common antigen)x4 core oligosaccharide lipid A [periplasm] + H2O [cytosol] => ADP(3-) [cytosol] + (enterobacterial common antigen)x4 core oligosaccharide lipid A [extracellular space] + hydron [cytosol] + phosphate [cytosol] | several | - | PMKJLEBF_03960 and PMKJLEBF_03961 and PMKJLEBF_00126 and PMKJLEBF_00124 and PMKJLEBF_00125 and PMKJLEBF_03710 and PMKJLEBF_03108 | -
Core oligosaccharide lipid A diphosphate transport via ABC system (periplasm to extracellular) | ATP(4-) [cytosol] + Core oligosaccharide lipid A diphosphate [periplasm] + H2O [cytosol] => ADP(3-) [cytosol] + Core oligosaccharide lipid A diphosphate [extracellular space] + hydron [cytosol] + phosphate [cytosol] | several | - | PMKJLEBF_03960 and PMKJLEBF_03961 and PMKJLEBF_00126 and PMKJLEBF_00124 and PMKJLEBF_00125 and PMKJLEBF_03710 and PMKJLEBF_03108 | -
23dhbsz3 Fe III transport via ABC system periplasm | ATP(4-) [cytosol] + 2-3-dihydroxybenzoylserine trimer-Fe-III [periplasm] + H2O [cytosol] => ADP(3-) [cytosol] + 2-3-dihydroxybenzoylserine trimer-Fe-III [cytosol] + hydron [cytosol] + phosphate [cytosol] | several | - | PMKJLEBF_03160 and PMKJLEBF_03159 and PMKJLEBF_03158 and PMKJLEBF_03156 | -
FAD transporter, periplasm | FAD [cytosol] => FAD [periplasm] | several | - | PMKJLEBF_01464 | -
Transport of poly-?-1,6-N-acetyl-D-glucosamine (poly-?-1,6-N-acetyl-D-glucosamine synthase) | Poly-?-1,6-N-acetyl-D-glucosamine [cytosol] => Poly-?-1,6-N-acetyl-D-glucosamine [periplasm] | several | - | PMKJLEBF_02595 and PMKJLEBF_02594 | -
FAD transport, outer membrane | FAD [periplasm] <=> FAD [extracellular space] | several | - | PMKJLEBF_03476 or PMKJLEBF_01207 or PMKJLEBF_02045 or PMKJLEBF_02670 | -
1-O-methyl-Beta-D-glucuronate via diffusion (extracellular) | 1-O-methyl-Beta-D-glucuronate [extracellular space] <=> 1-O-methyl-Beta-D-glucuronate [periplasm] | several | - | PMKJLEBF_02045 or PMKJLEBF_03476 or PMKJLEBF_01207 or PMKJLEBF_02670 | -
FMN transporter, periplasm | FMN [cytosol] => FMN [periplasm] | several | - | PMKJLEBF_01464 | -
FMN transport, outer membrane | FMN [periplasm] <=> FMN [extracellular space] | several | - | PMKJLEBF_02670 or PMKJLEBF_03476 or PMKJLEBF_01207 or PMKJLEBF_02045 | -
manganese transport in via permease (no H+) | manganese(2+) [cytosol] => manganese(2+) [periplasm] | several | - | PMKJLEBF_01697 | -
O16 antigen (x4) core oligosaccharide lipid A transport via ABC system (periplasm to extracellular) | ATP(4-) [cytosol] + H2O [cytosol] + (O16 antigen)x4 core oligosaccharide lipid A [periplasm] => ADP(3-) [cytosol] + hydron [cytosol] + (O16 antigen)x4 core oligosaccharide lipid A [extracellular space] + phosphate [cytosol] | several | - | PMKJLEBF_03960 and PMKJLEBF_03961 and PMKJLEBF_00126 and PMKJLEBF_00124 and PMKJLEBF_00125 and PMKJLEBF_03710 and PMKJLEBF_03108 | -
Phosphoethanolamine lipid A transport via ABC system (periplasm to extracellular) | ATP(4-) [cytosol] + Phosphoethanolamine KDO(2)-lipid (A) [periplasm] + H2O [cytosol] => ADP(3-) [cytosol] + Phosphoethanolamine KDO(2)-lipid (A) [extracellular space] + hydron [cytosol] + phosphate [cytosol] | several | - | PMKJLEBF_03960 and PMKJLEBF_03961 and PMKJLEBF_00126 and PMKJLEBF_00124 and PMKJLEBF_00125 and PMKJLEBF_03710 and PMKJLEBF_03108 | -
O16 antigen (flippase, cytoplasm to periplasm) | O16 antigen undecaprenyl diphosphate [cytosol] => O16 antigen undecaprenyl diphosphate [periplasm] | several | - | GAP | -
Phosphoethanolamine lipid IVa transport via vector periplasm to extracellular | 1' Phosphoethanolamin lipidIVa [periplasm] => Periplasmic lipid A binding protein [periplasm] + 1' Phosphoethanolamin lipidIVa [extracellular space] | several | - | PMKJLEBF_02033 | -

Genes: PMKJLEBF_03476, PMKJLEBF_02670, PMKJLEBF_02045, PMKJLEBF_01207, PMKJLEBF_01012, PMKJLEBF_01013, PMKJLEBF_01011, PMKJLEBF_04348, PMKJLEBF_01010, PMKJLEBF_01218, PMKJLEBF_01221, PMKJLEBF_01219, PMKJLEBF_01217, PMKJLEBF_01220, PMKJLEBF_01990, PMKJLEBF_01989, PMKJLEBF_01991, PMKJLEBF_01992, PMKJLEBF_02237, PMKJLEBF_02234, PMKJLEBF_02235, PMKJLEBF_02236, PMKJLEBF_01029, PMKJLEBF_03603, PMKJLEBF_03602, PMKJLEBF_03604, PMKJLEBF_03159, PMKJLEBF_03156, PMKJLEBF_03158, PMKJLEBF_03160, PMKJLEBF_04028, PMKJLEBF_04030, PMKJLEBF_01019, PMKJLEBF_01018, PMKJLEBF_04029, PMKJLEBF_02431, PMKJLEBF_02203, PMKJLEBF_00322, PMKJLEBF_00321, PMKJLEBF_03165, PMKJLEBF_04218, PMKJLEBF_02685, PMKJLEBF_04169, PMKJLEBF_04168, PMKJLEBF_04167, PMKJLEBF_04166, PMKJLEBF_02210, PMKJLEBF_02208, PMKJLEBF_02211, PMKJLEBF_02062, PMKJLEBF_02209, PMKJLEBF_01246, PMKJLEBF_01243, PMKJLEBF_01245, PMKJLEBF_01244, PMKJLEBF_02212, PMKJLEBF_03296, PMKJLEBF_04220, PMKJLEBF_04222, PMKJLEBF_04221, PMKJLEBF_04219, PMKJLEBF_03557, PMKJLEBF_03556, PMKJLEBF_03558, PMKJLEBF_03605, PMKJLEBF_01017, PMKJLEBF_01007, PMKJLEBF_01164, PMKJLEBF_01165, PMKJLEBF_00581, PMKJLEBF_02943, PMKJLEBF_01268, PMKJLEBF_02463, PMKJLEBF_03674, PMKJLEBF_00117, PMKJLEBF_04900, PMKJLEBF_00933, PMKJLEBF_03610, PMKJLEBF_02314, PMKJLEBF_04405, PMKJLEBF_00541, PMKJLEBF_04088, PMKJLEBF_03143, PMKJLEBF_03960, PMKJLEBF_03961, PMKJLEBF_00126, PMKJLEBF_00124, PMKJLEBF_00125, PMKJLEBF_03710, PMKJLEBF_03108, PMKJLEBF_03267, PMKJLEBF_00281, PMKJLEBF_03268, PMKJLEBF_00976, PMKJLEBF_01464, PMKJLEBF_02595, PMKJLEBF_02594, PMKJLEBF_00164, PMKJLEBF_01895, PMKJLEBF_01697, GAP, PMKJLEBF_02033

Subsystem: Transport